Amino Acid Metabolism in Comamonas testosteroni
Subsystem of Comamonas testosteroni S28 (Dengtongchu/Genome-metabolic-model), a genome-scale metabolic model of Comamonas testosteroni. It holds 25 reactions and 4 genes.
The model file names no subsystems; reactions are grouped by the subsystem or pathway that their identifiers have in BiGG, VMH, KEGG or MetaCyc, so a group may be only a fragment of its pathway.

1. O3-Acetyl-L-serine acetate-lyase (adding hydrogen sulfide)
   O-Acetyl-L-serine + Reduced thioredoxin + Thiosulfate -> Acetate + L-Cysteine + Sulfite + Oxidized thioredoxin + H+  (cytosol)
   Genes: NODE_2_length_718763_cov_73_423519_421

2. Gly-Cys aminopeptidase
   Gly-Cys + H2O <-> L-Cysteine + Glycine + H+  (cytosol)
   Genes: NODE_3_length_556837_cov_78_686159_426

3. Aminopeptidase
   Gly asn L + H2O <-> L-Asparagine + Glycine  (cytosol)
   Genes: NODE_3_length_556837_cov_78_686159_426

4. Aminopeptidase
   Gly asp L + H2O <-> L-Aspartate + Glycine  (cytosol)
   Genes: NODE_3_length_556837_cov_78_686159_426

5. Aminopeptidase
   Ala L asp L + H2O <-> L-Alanine + L-Aspartate  (cytosol)
   Genes: NODE_3_length_556837_cov_78_686159_426

6. Aminopeptidase
   Ala-Gln + H2O <-> L-Alanine + L-Glutamine  (cytosol)
   Genes: NODE_3_length_556837_cov_78_686159_426

7. Aminopeptidase
   H2O + H+ + Met L ala L C8H16N2O3S <-> L-Alanine + L-Methionine  (cytosol)
   Genes: NODE_3_length_556837_cov_78_686159_426

8. Aminopeptidase
   Ala-L-Thr-L + H2O <-> L-Alanine + L-Threonine  (cytosol)
   Genes: NODE_3_length_556837_cov_78_686159_426

9. Aminopeptidase
   L-alanylglycine + H2O <-> L-Alanine + Glycine  (cytosol)
   Genes: NODE_3_length_556837_cov_78_686159_426

10. Aminopeptidase
   Ala L glu L + H2O <-> L-Alanine + L-Glutamate  (cytosol)
   Genes: NODE_3_length_556837_cov_78_686159_426

11. Aminopeptidase
   Ala-Leu + H2O <-> L-Alanine + L-Leucine  (cytosol)
   Genes: NODE_3_length_556837_cov_78_686159_426

12. Aminopeptidase
   Ala-His + H2O <-> L-Alanine + L-Histidine  (cytosol)
   Genes: NODE_3_length_556837_cov_78_686159_426

13. Gly-Leu aminopeptidase
   Gly-Leu + H2O <-> Glycine + L-Leucine + H+  (cytosol)
   Genes: NODE_3_length_556837_cov_78_686159_426

14. Aminopeptidase
   Gly-Gln + H2O <-> L-Glutamine + Glycine  (cytosol)
   Genes: NODE_3_length_556837_cov_78_686159_426

15. Aminopeptidase
   Gly glu L + H2O <-> L-Glutamate + Glycine  (cytosol)
   Genes: NODE_3_length_556837_cov_78_686159_426

16. Ornithine transacetylase, EC 2.3.1.35
   N2-Acetyl-L-ornithine + L-Glutamate <-> N-Acetyl-L-glutamate + Ornithine  (cytosol)
   Genes: NODE_5_length_373865_cov_75_015959_84

17. Aminopeptidase
   Gly-Met + H2O <-> Glycine + L-Methionine  (cytosol)
   Genes: NODE_3_length_556837_cov_78_686159_426

18. Gly-Phe aminopeptidase
   Gly-Phe + H2O <-> Glycine + L-Phenylalanine + H+  (cytosol)
   Genes: NODE_3_length_556837_cov_78_686159_426

19. Gly-Try aminopeptidase
   Gly-Tyr + H2O <-> Glycine + L-Tyrosine + H+  (cytosol)
   Genes: NODE_3_length_556837_cov_78_686159_426

20. Phospho-threonine phosphatase
   H2O + L-Threonine O-3-phosphate <-> Phosphate + L-Threonine  (cytosol)

21. L-Aspartate 2-oxoglutarate aminotransferase
   L-Arogenate + Oxaloacetate <-> L-Aspartate + Prephenate + H+  (cytosol)

22. Aminopeptidase
   Gly pro L C7H12N2O3 + H2O -> Glycine + H+ + L-Proline  (cytosol)
   Genes: NODE_3_length_556837_cov_78_686159_426

23. 3',5'-bisphosphate nucleotidase
   H2O + Adenosine 3',5'-bisphosphate -> AMP + Phosphate  (cytosol)

24. 3-phosphoshikimate 1-carboxyvinyltransferase
   Phosphoenolpyruvate + Shikimate 5-phosphate <-> 5-O-(1-Carboxyvinyl)-3-phosphoshikimate + Phosphate  (cytosol)

25. PUTA3, EC 1.2.1.88, 1.5.1.12
   L-Glutamate 5-semialdehyde + H2O + NAD+ -> L-Glutamate + 2 H+ + NADH  (cytosol)
   Genes: NODE_8_length_334676_cov_62_136907_291